Pathway: One carbon pool by folate - Amycolatopsis sp. CA-230715
KEGG pathway amyz00670
Organism: Amycolatopsis sp. CA-230715 (Prokaryotes > Bacteria > Actinomycetota > Amycolatopsis)
Genes are placed on KEGG's reference pathway by orthology. The organism may not use every step.
Only part of this genome's gene assignments is listed here.
Class: Metabolism > Metabolism of cofactors and vitamins

Betaine biosynthesis, choline => betaine (module M00555, complete in this genome)
(1) Choline => Betaine aldehyde. Choline + Oxygen <=> Betaine aldehyde + Hydrogen peroxide (R01022, EC 1.1.3.17). Catalysed by choline oxidase: codA (HUW46_00656).
(2) Betaine aldehyde => Betaine. Betaine aldehyde + NAD+ + H2O <=> Betaine + NADH + 2 H+ (R02565, EC 1.2.1.8). Catalysed by betaine-aldehyde dehydrogenase: prr_1 (HUW46_00276), gbsA (HUW46_00654), prr_2 (HUW46_02936). Alternatively: Betaine aldehyde + NADP+ + H2O <=> Betaine + NADPH + 2 H+ (R02566, EC 1.2.1.8). Catalysed by betaine-aldehyde dehydrogenase: prr_1, gbsA, prr_2. Alternatively: Betaine aldehyde + Oxygen + H2O <=> Betaine + Hydrogen peroxide (R08211, EC 1.1.3.17). Catalysed by choline oxidase: codA.

Methionine degradation (module M00035, partly present)
(1) L-Methionine => S-Adenosyl-L-methionine. Orthophosphate + Diphosphate + S-Adenosyl-L-methionine <=> ATP + L-Methionine + H2O (R00177, EC 2.5.1.6). Catalysed by S-adenosylmethionine synthetase: metK_1 (HUW46_07789), metK_2 (HUW46_08207).
(2) S-Adenosyl-L-methionine => S-Adenosyl-L-homocysteine. Reaction R04858.
(3) S-Adenosyl-L-homocysteine => L-Homocysteine. S-Adenosyl-L-homocysteine + H2O <=> Adenosine + L-Homocysteine (R00192, EC 3.13.2.1). Catalysed by adenosylhomocysteinase: ahcY_1 (HUW46_05253), ahcY_2 (HUW46_05671).
(4) L-Serine + L-Homocysteine => L-Cystathionine. L-Serine + L-Homocysteine <=> L-Cystathionine + H2O (R01290, EC 4.2.1.22). Catalysed by cystathionine beta-synthase: cysK (HUW46_01279), cbs (HUW46_05540).

C1-unit interconversion, prokaryotes (module M00140, partly present)
(1) Tetrahydrofolate <=> 5,10-Methylenetetrahydrofolate. 5,10-Methylenetetrahydrofolate + Glycine + H2O <=> Tetrahydrofolate + L-Serine (R00945, EC 2.1.2.1). Catalysed by glycine hydroxymethyltransferase: glyA2 (HUW46_01595), glyA (HUW46_04856).
(2) 5,10-Methylenetetrahydrofolate <=> 5,10-Methenyltetrahydrofolate. 5,10-Methylenetetrahydrofolate + NADP+ <=> 5,10-Methenyltetrahydrofolate + NADPH (R01220, EC 1.5.1.5). Catalysed by methylenetetrahydrofolate dehydrogenase (NADP+) / methenyltetrahydrofolate cyclohydrolase: folD_1 (HUW46_00098), folD_2 (HUW46_02907).
(3) 5,10-Methenyltetrahydrofolate <=> 10-Formyltetrahydrofolate. 5,10-Methenyltetrahydrofolate + H2O <=> 10-Formyltetrahydrofolate + H+ (R01655, EC 3.5.4.9). Catalysed by methylenetetrahydrofolate dehydrogenase (NADP+) / methenyltetrahydrofolate cyclohydrolase: folD_1, folD_2.
(4) 10-Formyltetrahydrofolate <=> Tetrahydrofolate. Reaction R00943.

Further reactions
Tetrahydrofolate + N,N-Dimethylglycine => 5,10-Methylenetetrahydrofolate + Sarcosine. N,N-Dimethylglycine + Tetrahydrofolate + Oxygen <=> Sarcosine + 5,10-Methylenetetrahydrofolate + Hydrogen peroxide (R01564, EC 1.5.3.10). Catalysed by dimethylglycine oxidase: dmg (HUW46_05678).
5-Methyltetrahydrofolate <=> Tetrahydrofolate. 5-Methyltetrahydrofolate + L-Homocysteine <=> Tetrahydrofolate + L-Methionine (R00946, EC 2.1.1.13). Catalysed by 5-methyltetrahydrofolate--homocysteine methyltransferase: metH_1 (HUW46_00165), metH_2 (HUW46_08921).
Tetrahydrofolate <=> 5,10-Methylenetetrahydrofolate. [Protein]-S8-aminomethyldihydrolipoyllysine + Tetrahydrofolate <=> Dihydrolipoylprotein + 5,10-Methylenetetrahydrofolate + Ammonia (R04125, EC 2.1.2.10). Catalysed by glycine cleavage system T protein (aminomethyltransferase): gcvT_1 (HUW46_01597).
5,10-Methylenetetrahydrofolate <=> Dihydrofolate. dUMP + 5,10-Methylenetetrahydrofolate <=> Dihydrofolate + dTMP (R02101, EC 2.1.1.45). Catalysed by thymidylate synthase: thyA (HUW46_08404).
Dihydrofolate <=> Tetrahydrofolate. Tetrahydrofolate + NAD+ <=> Dihydrofolate + NADH + H+ (R00936, EC 1.5.1.3). Catalysed by dihydrofolate reductase: folA (HUW46_08405).
Dihydrofolate <=> Tetrahydrofolate. Tetrahydrofolate + NADP+ <=> Dihydrofolate + NADPH + H+ (R00939, EC 1.5.1.3). Catalysed by dihydrofolate reductase: folA.
5,10-Methylenetetrahydrofolate <=> Tetrahydrofolate. 5,10-Methylenetetrahydrofolate + dUMP + NADPH + H+ <=> Tetrahydrofolate + dTMP + NADP+ (R06613, EC 2.1.1.148). Catalysed by thymidylate synthase (FAD): thyX (HUW46_00458).
5,10-Methylenetetrahydrofolate => 5-Methyltetrahydrofolate. 5-Methyltetrahydrofolate + NAD+ <=> 5,10-Methylenetetrahydrofolate + NADH + H+ (R07168, EC 1.5.1.54). Catalysed by methylenetetrahydrofolate reductase (NADH): metF (HUW46_01055).
5,10-Methenyltetrahydrofolate => Folinic acid. Folinic acid <=> 5,10-Methenyltetrahydrofolate + H2O (R02300, EC 2.1.2.10). Catalysed by glycine cleavage system T protein (aminomethyltransferase): gcvT_1.
5,10-Methenyltetrahydrofolate => Tetrahydrofolate. 5'-Phosphoribosylglycinamide + 5,10-Methenyltetrahydrofolate + H2O <=> 5'-Phosphoribosyl-N-formylglycinamide + Tetrahydrofolate (R04326, EC 2.1.2.2). Catalysed by phosphoribosylglycinamide formyltransferase 1: purN (HUW46_02954).
10-Formyltetrahydrofolate => Tetrahydrofolate. 10-Formyltetrahydrofolate + H2O <=> Formate + Tetrahydrofolate (R00944, EC 3.5.1.10). Catalysed by formyltetrahydrofolate deformylase: purU_1 (HUW46_03341), purU_2 (HUW46_08143).
10-Formyltetrahydrofolate <=> Tetrahydrofolate. 10-Formyltetrahydrofolate + 5'-Phosphoribosylglycinamide <=> Tetrahydrofolate + 5'-Phosphoribosyl-N-formylglycinamide (R04325, EC 2.1.2.2). Catalysed by phosphoribosylglycinamide formyltransferase 1: purN.
10-Formyltetrahydrofolate <=> Tetrahydrofolate. 10-Formyltetrahydrofolate + 1-(5'-Phosphoribosyl)-5-amino-4-imidazolecarboxamide <=> Tetrahydrofolate + 1-(5'-Phosphoribosyl)-5-formamido-4-imidazolecarboxamide (R04560, EC 2.1.2.3). Catalysed by phosphoribosylaminoimidazolecarboxamide formyltransferase / IMP cyclohydrolase: purH (HUW46_02953).
Folate => Tetrahydrofolate. Tetrahydrofolate + 2 NAD+ <=> Folate + 2 NADH + 2 H+ (R00937, EC 1.5.1.3). Catalysed by dihydrofolate reductase: folA.
Folate => Tetrahydrofolate. Tetrahydrofolate + 2 NADP+ <=> Folate + 2 NADPH + 2 H+ (R00940, EC 1.5.1.3). Catalysed by dihydrofolate reductase: folA.
Folate <=> Dihydrofolate. Dihydrofolate + NAD+ <=> Folate + NADH + H+ (R02235, EC 1.5.1.3). Catalysed by dihydrofolate reductase: folA.
Folate <=> Dihydrofolate. Dihydrofolate + NADP+ <=> Folate + NADPH + H+ (R02236, EC 1.5.1.3). Catalysed by dihydrofolate reductase: folA.

Other genes on the map
gcvP (HUW46_01598): glycine cleavage system P protein (glycine dehydrogenase) [K00281; EC 1.4.4.2]
pdhD (HUW46_06599): dihydrolipoyl dehydrogenase [K00382; EC 1.8.1.4]
lpdC (HUW46_06826): dihydrolipoyl dehydrogenase [K00382; EC 1.8.1.4]
gcvH_1 (HUW46_01596): glycine cleavage system H protein [K02437]
gcvH_2 (HUW46_08982): glycine cleavage system H protein [K02437]

Modules complete in this genome
Tetrahydrofolate biosynthesis, GTP => THF (M00126)
Betaine biosynthesis, choline => betaine (M00555)
Glycine cleavage system (M00621)
